One subsystem of AGORA2 Lachnospiraceae bacterium 1 1 57FAA, a genome-scale metabolic model of Lachnospiraceae bacterium 1 1 57FAA, version 2.01: 19 reactions and 11 genes.
Reactions are grouped by the subsystem they have in other AGORA2 strains.

1. (R)-2,3-Dihydroxy-3-methylpentanoate:NADP+ oxidoreductase, EC 1.1.1.86
   (R)-2,3-Dihydroxy-3-methylpentanoate + Nicotinamide adenine dinucleotide phosphate <=> (R)-3-Hydroxy-3-methyl-2-oxopentanoate + proton + Nicotinamide adenine dinucleotide phosphate - reduced  (cytoplasm)
   Genes: HMPREF0990_RS04300

2. (S)-2-Aceto-2-hydroxybutanoate isomerase, EC 1.1.1.86, 5.4.99.3
   (S)-2-Aceto-2-hydroxybutanoate <=> (R)-3-Hydroxy-3-methyl-2-oxopentanoate  (cytoplasm)
   Genes: HMPREF0990_RS04300

3. dihydroxy-acid dehydratase (2,3-dihydroxy-3-methylbutanoate), EC 4.2.1.9
   (R)-2,3-Dihydroxy-3-methylbutanoate => 3-methyl-2-oxobutanoate + Water  (cytoplasm)
   Genes: HMPREF0990_RS04000

4. 3-methyl-2-oxobutanoate synthase, EC 2.3.3.13, 4.1.3.12
   3-Carboxy-3-hydroxy-4-methylpentanoate + Coenzyme A + proton <=> 3-methyl-2-oxobutanoate + Acetyl-CoA + Water  (cytoplasm)
   Genes: HMPREF0990_RS04925

5. Valine Transaminase, EC 2.6.1.42, 2.6.1.6
   2-Oxoglutarate + L-valine <=> 3-methyl-2-oxobutanoate + L-glutamate  (cytoplasm)
   Genes: HMPREF0990_RS08935

6. Isoleucine Transaminase, EC 2.6.1.42
   2-Oxoglutarate + L-isoleucine <=> 3-methyl-2-oxopentanoate + L-glutamate  (cytoplasm)
   Genes: HMPREF0990_RS08935

7. 2-oxoisovalerate dehydrogenase (acylating; 3-methyl-2-oxopentanoate), EC 1.2.1.25
   3-methyl-2-oxopentanoate + Coenzyme A + Nicotinamide adenine dinucleotide => 2-methylbutanoyl-CoA(4-) + Carbon dioxide + Nicotinamide adenine dinucleotide - reduced  (cytoplasm)

8. Leucine Transaminase, EC 2.6.1.42, 2.6.1.6, 2.6.1.67
   2-Oxoglutarate + L-leucine <=> 4-methyl-2-oxopentanoate + L-glutamate  (cytoplasm)
   Genes: HMPREF0990_RS08935

9. 2-oxoisovalerate dehydrogenase (acylating; 4-methyl-2-oxopentaoate), EC 1.2.1.25
   4-methyl-2-oxopentanoate + Coenzyme A + Nicotinamide adenine dinucleotide <=> Carbon dioxide + Isovaleryl-CoA + Nicotinamide adenine dinucleotide - reduced  (cytoplasm)

10. Dihydroxy-acid dehydratase (2,3-dihydroxy-3-methylpentanoate), EC 4.2.1.9
   (R)-2,3-Dihydroxy-3-methylpentanoate => 3-methyl-2-oxopentanoate + Water  (cytoplasm)
   Genes: HMPREF0990_RS04000

11. 3-isopropylmalate dehydrogenase (EC 1.1.1.85)
   3-Carboxy-2-hydroxy-4-methylpentanoate + Nicotinamide adenine dinucleotide <=> 3-Carboxy-4-methyl-2-oxopentanoate + proton + Nicotinamide adenine dinucleotide - reduced  (cytoplasm)
   Genes: HMPREF0990_RS03995

12. 3-isopropylmalate dehydratase, EC 4.2.1.33
   3-Carboxy-2-hydroxy-4-methylpentanoate <=> 2-Isopropylmaleate + Water  (cytoplasm)
   Genes: HMPREF0990_RS12970 or HMPREF0990_RS12975 or (HMPREF0990_RS12975 and HMPREF0990_RS12970)

13. 2-isopropylmalate hydratase, EC 4.2.1.33
   2-Isopropylmaleate + Water <=> 3-Carboxy-3-hydroxy-4-methylpentanoate  (cytoplasm)
   Genes: HMPREF0990_RS12970 or HMPREF0990_RS12975 or (HMPREF0990_RS12975 and HMPREF0990_RS12970)

14. ketol-acid reductoisomerase (2,3-dihydroxy-3-methylbutanoate), EC 1.1.1.86
   (R)-2,3-Dihydroxy-3-methylbutanoate + Nicotinamide adenine dinucleotide phosphate <=> (S)-2-Acetolactate + proton + Nicotinamide adenine dinucleotide phosphate - reduced  (cytoplasm)
   Genes: HMPREF0990_RS04300

15. 2-Acetolactate pyruvate-lyase (carboxylating), EC 2.2.1.6
   (S)-2-Acetolactate + Thiamine diphosphate <=> Hydroxy ethyl Thiamin diphosphate + Pyruvate  (cytoplasm)
   Genes: (HMPREF0990_RS10865 or HMPREF0990_RS04005) and (HMPREF0990_RS04295 or HMPREF0990_RS10860)

16. (S)-2-Aceto-2-hydroxybutanoate pyruvate-lyase (carboxylating), EC 2.2.1.6
   2-Oxobutanoate + Hydroxy ethyl Thiamin diphosphate <=> (S)-2-Aceto-2-hydroxybutanoate + Thiamine diphosphate  (cytoplasm)
   Genes: (HMPREF0990_RS04005 or HMPREF0990_RS10865) and (HMPREF0990_RS10860 or HMPREF0990_RS04295)

17. pyruvatethiamin diphosphate acetaldehydetransferase, EC 2.2.1.6
   proton + Pyruvate + Thiamine diphosphate => Carbon dioxide + Hydroxy ethyl Thiamin diphosphate  (cytoplasm)
   Genes: (HMPREF0990_RS04295 or HMPREF0990_RS10860) and (HMPREF0990_RS10865 or HMPREF0990_RS04005)

18. (S)-2-Acetolactate isomerase, EC 5.4.99.3, 1.1.1.86
   (S)-2-Acetolactate <=> 2-Oxo-3-hydroxyisovalerate  (cytoplasm)
   Genes: HMPREF0990_RS04300

19. ketol-acid reductoisomerase (2,3-dihydroxy-3-methylbutanoate), EC 1.1.1.86
   (R)-2,3-Dihydroxy-3-methylbutanoate + Nicotinamide adenine dinucleotide phosphate <=> 2-Oxo-3-hydroxyisovalerate + proton + Nicotinamide adenine dinucleotide phosphate - reduced  (cytoplasm)
   Genes: HMPREF0990_RS04300

Subsystem: Valine, leucine, and isoleucine metabolism